BmicrotiRI (maureencarey/paradigm): Histidine metabolism
Organism: an organism or community that the file does not name
3 reactions and 3 genes.
The model file names no subsystems; reactions are grouped by the subsystem or pathway that their identifiers have in BiGG, VMH, KEGG or MetaCyc, so a group may be only a fragment of its pathway.

- S-Adenosyl-L-methionine + L-Histidine → N pai Methyl L histidine + S-Adenosyl-L-homocysteine + H+ in the cytosol. HnRNP arginine N methyltransferase (EC 2.1.1.-), encoded by BMR1_01G02160-t32_1-p1.
- 1-(5-Phosphoribosyl)-5-[(5-phosphoribosylamino)methylideneamino]imidazole-4-carboxamide → 5-[(5-phospho-1-deoxyribulos-1-ylamino)methylideneamino]-1-(5-phosphoribosyl)imidazole-4-carboxamide in the cytosol. 1-(5-phosphoribosyl)-5-[(5-phosphoribosylamino)methylideneamino)imidazole-4-carboxamide isomerase (EC 5.3.1.16), encoded by BMR1_02g00795-t32_1-p1.
- ATP + Alpha-D-Ribose 5-phosphate → AMP + H+ + 5-Phospho-alpha-D-ribose 1-diphosphate in the cytosol. Phosphoribosylpyrophosphate synthetase (EC 2.7.6.1), encoded by BMR1_03g00640-t32_1-p1.